Pseudomonas aeruginosa UCBPP-PA14 MUC5B (ccomee/python-file): Pyruvate metabolism
Organism: Pseudomonas aeruginosa UCBPP-PA14
5 reactions and 8 genes.

reaction | equation | compartment | EC | gene rule | PMID
rxn00604: Glucose 6-phosphate dehydrogenase | NADP + D-glucose-6-phosphate <-> NADPH + H+ + 6-phospho-D-glucono-1-5-lactone | cytosol | 1.1.1.49 | zwf or zwf | -
rxn10902: glucose 6-phosphate dehydrogenase (NAD+) | NAD + D-glucose-6-phosphate <-> NADH + H+ + 6-phospho-D-glucono-1-5-lactone | cytosol | 1.1.1.363 | zwf or zwf | -
rxn00935: (S)-Malate:(acceptor) oxidoreductase | FAD + L-Malate -> Oxaloacetate + FADH2 | cytosol | 1.1.5.4, 1.1.99.16 | mqoA or mqoB | -
rxn00175: Acetyl-CoA synthetase | ATP + CoA + Acetate + H+ <-> PPi + AMP + Acetyl-CoA | cytosol | 6.2.1.1 | PA14_31500 or acsB or acsA | -
rxn00148: Pyruvate kinase | Phosphate + AMP + Phosphoenolpyruvate + H+ -> H2O + ATP + Pyruvate | cytosol | 2.7.1.40 | pykA or pykF | -

Genes: zwf, mqoA, mqoB, PA14_31500, acsB, acsA, pykA, pykF